Path2Models BMID000000141536: Thiamine metabolism
Organism: Thermoanaerobacter mathranii (strain DSM 11426 / CIP 108742 / A3)
12 reactions and 12 genes.
The model assigns no subsystems; reactions are grouped by the KEGG pathway of their KEGG reaction, so a group may be only a fragment of its pathway. Arrows are two-way because the pipeline did not curate directions.

1. ATP:thiamine-diphosphate phosphotransferase (MNXR55955_i), EC 2.7.4.15, 2.7.6.2
   Thiamin triphosphate + ADP <-> ATP + Thiamine diphosphate  (intracellular)
   Genes: Tmath_1353

2. ATP:thiamine diphosphotransferase (MNXR59170_i), EC 2.7.6.2
   H(+) + AMP + Thiamine diphosphate <-> ATP + Thiamine  (intracellular)
   Genes: Tmath_1353

3. Thiamin-triphosphate phosphohydrolase (MNXR55944_i), EC 3.6.1.28
   Thiamin triphosphate + H2O <-> H(+) + Thiamine diphosphate + phosphate  (intracellular)
   Genes: Tmath_1353

4. L-cysteine:[ThiI] sulfurtransferase (MNXR48815_i), EC 2.8.1.7
   L-cysteine zwitterion + [Enzyme]-cysteine <-> L-alanine zwitterion + [Enzyme]-S-sulfanylcysteine  (intracellular)
   Genes: Tmath_1489 or Tmath_2028 or Tmath_2204

5. R07461 (MNXR17315_i)
   [Enzyme]-S-sulfanylcysteine + C15813 <-> C15814  (intracellular)
   Genes: Tmath_1488

6. ATP:4-methyl-5-(2-hydroxyethyl)-thiazole 2-phosphotransferase (MNXR2946_i), EC 2.7.1.50
   H(+) + ADP + 4-methyl-5-(2-phosphonatooxyethyl)thiazole(2-) <-> ATP + 5-(2-hydroxyethyl)-4-methylthiazole  (intracellular)
   Genes: Tmath_0672 or Tmath_0674

7. ATP:4-amino-2-methyl-5-phosphomethylpyrimidine phosphotransferase (MNXR55840_i), EC 2.7.4.7
   2-Methyl-4-amino-5-hydroxymethylpyrimidine diphosphate + ADP <-> ATP + 4-amino-2-methyl-5-phosphonatomethylpyrimidine(2-)  (intracellular)
   Genes: Tmath_0670

8. ATP:4-amino-5-hydroxymethyl-2-methylpyrimidine 5-phosphotransferase (MNXR2985_i), EC 2.7.1.49
   H(+) + ADP + 4-amino-2-methyl-5-phosphonatomethylpyrimidine(2-) <-> ATP + 4-amino-5-hydroxymethyl-2-methylpyrimidine  (intracellular)
   Genes: Tmath_0670

9. R03472 (MNXR15334_i)
   4-amino-5-hydroxymethyl-2-methylpyrimidine <-> 5-amino-1-(5-phosphonato-D-ribosyl)imidazol-3-ium  (intracellular)
   Genes: Tmath_1820

10. 2-methyl-4-amino-5-hydroxymethylpyrimidine-diphosphate:4-methyl-5-(2-phosphoethyl)-thiazole 2-methyl-4-aminopyridine-5-methenyltransferase (MNXR55960_i), EC 2.5.1.3
   H(+) + 2-Methyl-4-amino-5-hydroxymethylpyrimidine diphosphate + 4-methyl-5-(2-phosphonatooxyethyl)thiazole(2-) <-> diphosphate(3-) + thiamine(1+) monophosphate(2-)  (intracellular)
   Genes: Tmath_0671

11. ATP:[ThiS] adenylyltransferase (MNXR17314_i), EC 2.7.7.73
   diphosphate(3-) + C15813 <-> C15810 + ATP  (intracellular)
   Genes: Tmath_0554

12. 1-Deoxy-D-xylulose-5-phosphate pyruvate-lyase (carboxylating) (MNXR1819_i), EC 2.2.1.7
   H(+) + pyruvate + D-glyceraldehyde 3-phosphate <-> CO(2) + 1-deoxy-D-xylulose 5-phosphate(2-)  (intracellular)
   Genes: Tmath_1147